Transport, Inner Membrane in an organism or community that the file does not name
Subsystem of SRR9205972.asm1 (Gibbons-Lab/2021_microbiome_course_data), a genome-scale metabolic model of an organism or community that the file does not name. It holds 153 reactions and 46 genes.
The model file names no subsystems; reactions are grouped by the subsystem or pathway that their identifiers have in BiGG, VMH, KEGG or MetaCyc, so a group may be only a fragment of its pathway.

1. 1,2 diacylglycerol transport via flipping (periplasm to cytoplasm, n-C14:0)
   1,2-Diacyl-sn-glycerol (ditetradecanoyl, n-C14:0) [periplasm] → 1,2-Diacyl-sn-glycerol (ditetradecanoyl, n-C14:0) [cytosol]

2. 1,2 diacylglycerol transport via flipping (periplasm to cytoplasm, n-C16:0)
   1,2-Diacyl-sn-glycerol (dihexadecanoyl, n-C16:0) [periplasm] → 1,2-Diacyl-sn-glycerol (dihexadecanoyl, n-C16:0) [cytosol]

3. 1,2 diacylglycerol transport via flipping (periplasm to cytoplasm, n-C18:0)
   1,2-Diacyl-sn-glycerol (dioctadecanoyl, n-C18:0) [periplasm] → 1,2-Diacyl-sn-glycerol (dioctadecanoyl, n-C18:0) [cytosol]

4. 1,2 diacylglycerol transport via flipping (periplasm to cytoplasm, n-C18:1)
   1,2-Diacyl-sn-glycerol (dioctadec-11-enoyl, n-C18:1) [periplasm] → 1,2-Diacyl-sn-glycerol (dioctadec-11-enoyl, n-C18:1) [cytosol]

5. 1,4-alpha-D-glucan transport via ABC system (periplasm)
   1,4-alpha-D-glucan [periplasm] + ATP [cytosol] + H2O [cytosol] → 1,4-alpha-D-glucan [cytosol] + ADP [cytosol] + H+ [cytosol] + Phosphate [cytosol]

6. 2-Acyl-sn-glycero-3-phosphoethanolamine (n-C12:0) transporter via facilitated diffusion (periplasm)
   2-Acyl-sn-glycero-3-phosphoethanolamine (n-C12:0) [periplasm] → 2-Acyl-sn-glycero-3-phosphoethanolamine (n-C12:0) [cytosol]

7. 2-Acyl-sn-glycero-3-phosphoethanolamine (n-C14:0) transporter via facilitated diffusion (periplasm)
   2-Acyl-sn-glycero-3-phosphoethanolamine (n-C14:0) [periplasm] → 2-Acyl-sn-glycero-3-phosphoethanolamine (n-C14:0) [cytosol]

8. 2-Acyl-sn-glycero-3-phosphoethanolamine (n-C14:1) transporter via facilitated diffusion (periplasm)
   2-Acyl-sn-glycero-3-phosphoethanolamine (n-C14:1) [periplasm] → 2-Acyl-sn-glycero-3-phosphoethanolamine (n-C14:1) [cytosol]

9. 2-Acyl-sn-glycero-3-phosphoethanolamine (n-C16:0) transporter via facilitated diffusion (periplasm)
   2-Acyl-sn-glycero-3-phosphoethanolamine (n-C16:0) [periplasm] → 2-Acyl-sn-glycero-3-phosphoethanolamine (n-C16:0) [cytosol]
   Genes: k141_59_81

10. 2-Acyl-sn-glycero-3-phosphoethanolamine (n-C16:1) transporter via facilitated diffusion (periplasm)
   2-Acyl-sn-glycero-3-phosphoethanolamine (n-C16:1) [periplasm] → 2-Acyl-sn-glycero-3-phosphoethanolamine (n-C16:1) [cytosol]
   Genes: k141_59_81

11. 2-Acyl-sn-glycero-3-phosphoethanolamine (n-C18:0) transporter via facilitated diffusion (periplasm)
   2-Acyl-sn-glycero-3-phosphoethanolamine (n-C18:0) [periplasm] → 2-Acyl-sn-glycero-3-phosphoethanolamine (n-C18:0) [cytosol]
   Genes: k141_59_81

12. 2-Acyl-sn-glycero-3-phosphoethanolamine (n-C18:1) transporter via facilitated diffusion (periplasm)
   2-Acyl-sn-glycero-3-phosphoethanolamine (n-C18:1) [periplasm] → 2-Acyl-sn-glycero-3-phosphoethanolamine (n-C18:1) [cytosol]
   Genes: k141_59_81

13. 2-Acyl-sn-glycero-3-phosphoglycerol (n-C12:0) transporter via facilitated diffusion (periplasm)
   2-Acyl-sn-glycero-3-phosphoglycerol (n-C12:0) [periplasm] → 2-Acyl-sn-glycero-3-phosphoglycerol (n-C12:0) [cytosol]

14. 2-Acyl-sn-glycero-3-phosphoglycerol (n-C14:1) transporter via facilitated diffusion (periplasm)
   2-Acyl-sn-glycero-3-phosphoglycerol (n-C14:1) [periplasm] → 2-Acyl-sn-glycero-3-phosphoglycerol (n-C14:1) [cytosol]

15. 2-Acyl-sn-glycero-3-phosphoglycerol (n-C16:0) transporter via facilitated diffusion (periplasm)
   2-Acyl-sn-glycero-3-phosphoglycerol (n-C16:0) [periplasm] → 2-Acyl-sn-glycero-3-phosphoglycerol (n-C16:0) [cytosol]
   Genes: k141_59_81

16. 2-Acyl-sn-glycero-3-phosphoglycerol (n-C16:1) transporter via facilitated diffusion (periplasm)
   2-Acyl-sn-glycero-3-phosphoglycerol (n-C16:1) [periplasm] → 2-Acyl-sn-glycero-3-phosphoglycerol (n-C16:1) [cytosol]
   Genes: k141_59_81

17. 2-Acyl-sn-glycero-3-phosphoglycerol (n-C18:0) transporter via facilitated diffusion (periplasm)
   2-Acyl-sn-glycero-3-phosphoglycerol (n-C18:0) [periplasm] → 2-Acyl-sn-glycero-3-phosphoglycerol (n-C18:0) [cytosol]
   Genes: k141_59_81

18. 2-Acyl-sn-glycero-3-phosphoglycerol (n-C18:1) transporter via facilitated diffusion (periplasm)
   2-Acyl-sn-glycero-3-phosphoglycerol (n-C18:1) [periplasm] → 2-Acyl-sn-glycero-3-phosphoglycerol (n-C18:1) [cytosol]
   Genes: k141_59_81

19. D Glycerate 2 phosphate phosphate antiporter periplasm
   D-Glycerate 2-phosphate [periplasm] + Phosphate [cytosol] → D-Glycerate 2-phosphate [cytosol] + Phosphate [periplasm]
   Genes: k141_32_74

20. 3 Phospho D glycerate phosphate antiporter periplasm
   3-Phospho-D-glycerate [periplasm] + Phosphate [cytosol] → 3-Phospho-D-glycerate [cytosol] + Phosphate [periplasm]
   Genes: k141_32_74

21. Adenosine transport in via proton symport (periplasm)
   Adenosine [periplasm] + H+ [periplasm] → Adenosine [cytosol] + H+ [cytosol]
   Genes: k141_71_31

22. D-alanyl-D-alanine (DalaDala) transport via ABC system (periplasm)
   D-Alanyl-D-alanine [periplasm] + ATP [cytosol] + H2O [cytosol] → ADP [cytosol] + D-Alanyl-D-alanine [cytosol] + H+ [cytosol] + Phosphate [cytosol]
   Genes: k141_6_28

23. L-alanine transport via ABC system (periplasm)
   L-Alanine [periplasm] + ATP [cytosol] + H2O [cytosol] → ADP [cytosol] + L-Alanine [cytosol] + H+ [cytosol] + Phosphate [cytosol]
   Genes: k141_13_19 or (k141_13_19 and k141_53_179)

24. L-alanine transport in via sodium symport (periplasm)
   L-Alanine [periplasm] + Sodium [periplasm] → L-Alanine [cytosol] + Sodium [cytosol]
   Genes: k141_5_153

25. Ampicilin transport  periplasm
   Ampicillin [periplasm] → Ampicillin [cytosol]

26. L-aspartate transport via ABC system (periplasm), EC 3.6.3.21
   L-Aspartate [periplasm] + ATP [cytosol] + H2O [cytosol] → ADP [cytosol] + L-Aspartate [cytosol] + H+ [cytosol] + Phosphate [cytosol]
   Genes: k141_64_161 or k141_65_34

27. L-aspartate uptake via facillitated diffusion
   L-Aspartate [periplasm] ⇌ L-Aspartate [cytosol]
   Genes: k141_32_138

28. Calcium transport via ABC system (periplasm), EC 3.6.3.8
   ATP [cytosol] + Calcium [periplasm] + H2O [cytosol] → ADP [cytosol] + Calcium [cytosol] + H+ [cytosol] + Phosphate [cytosol]
   Genes: k141_3_9

29. Cadmium (Cd+2) transport out via proton antiport (periplasm)
   Cadmium [cytosol] + H+ [periplasm] + Potassium [periplasm] → Cadmium [periplasm] + H+ [cytosol] + Potassium [cytosol]
   Genes: k141_46_241 or k141_54_71 or (k141_46_241 and k141_69_209) or (k141_54_71 and k141_69_209)

30. L-Cysteinylglycine (Cys-Gly) transport via ABC system (periplasm)
   ATP [cytosol] + Cys Gly [periplasm] + H2O [cytosol] → ADP [cytosol] + Cys Gly [cytosol] + H+ [cytosol] + Phosphate [cytosol]
   Genes: k141_6_28

31. Choline transport via ABC system (periplasm)
   ATP [cytosol] + Choline [periplasm] + H2O [cytosol] → ADP [cytosol] + Choline [cytosol] + H+ [cytosol] + Phosphate [cytosol]
   Genes: k141_63_76 or k141_65_34

32. Chloramphenicol transport via diffusion  periplasm to cytosol
   Chloramphenicol [periplasm] → Chloramphenicol [cytosol]

33. CO2 transporter via diffusion (periplasm)
   CO2 [periplasm] ⇌ CO2 [cytosol]
   Genes: none (spontaneous)

34. Cobalt transport out via proton antiporter (periplasm)
   Co2+ [cytosol] + H+ [periplasm] + Potassium [periplasm] → Co2+ [periplasm] + H+ [cytosol] + Potassium [cytosol]
   Genes: k141_46_241 or k141_54_71 or (k141_46_241 and k141_69_209) or (k141_54_71 and k141_69_209)

35. Copper transport via ABC system (periplasm), EC 3.6.3.4
   ATP [cytosol] + Copper [periplasm] + H2O [cytosol] → ADP [cytosol] + Copper [cytosol] + H+ [cytosol] + Phosphate [cytosol]
   Genes: k141_54_93 or (k141_53_142 and k141_53_202)

36. Cytidine transport in via proton symport (periplasm)
   Cytidine [periplasm] + H+ [periplasm] → Cytidine [cytosol] + H+ [cytosol]
   Genes: k141_71_31

37. Deoxyadenosine transport in via proton symport (periplasm)
   Deoxyadenosine [periplasm] + H+ [periplasm] → Deoxyadenosine [cytosol] + H+ [cytosol]
   Genes: k141_71_31

38. D-alanine transport via ABC peptide transporter
   D-Alanine [periplasm] + ATP [cytosol] + H2O [cytosol] → ADP [cytosol] + D-Alanine [cytosol] + H+ [cytosol] + Phosphate [cytosol]
   Genes: k141_13_19 and k141_32_66

39. Deoxycytidine transport in via proton symport (periplasm)
   Deoxycytidine [periplasm] + H+ [periplasm] → Deoxycytidine [cytosol] + H+ [cytosol]
   Genes: k141_71_31

40. Deoxyguanosine transport in via proton symport (periplasm)
   Deoxyguanosine [periplasm] + H+ [periplasm] → Deoxyguanosine [cytosol] + H+ [cytosol]
   Genes: k141_71_31

41. Deoxyinosine transport in via proton symport (periplasm)
   Deoxyinosine [periplasm] + H+ [periplasm] → Deoxyinosine [cytosol] + H+ [cytosol]
   Genes: k141_71_31

42. Deoxyuridine transport in via proton symport (periplasm)
   Deoxyuridine [periplasm] + H+ [periplasm] → Deoxyuridine [cytosol] + H+ [cytosol]
   Genes: k141_71_31

43. Fructose-6-phosphate transport via phosphate antiport (periplasm)
   D-Fructose 6-phosphate [periplasm] + 2 Phosphate [cytosol] → D-Fructose 6-phosphate [cytosol] + 2 Phosphate [periplasm]
   Genes: k141_32_74

44. Formaldehyde transport via diffusion (periplasm)
   Formaldehyde [periplasm] ⇌ Formaldehyde [cytosol]
   Genes: none (spontaneous)

45. Iron (III) transport via ABC system (GTP) (periplasm)
   Iron (Fe3+) [periplasm] + GTP [cytosol] + H2O [cytosol] → Iron (Fe3+) [cytosol] + GDP [cytosol] + H+ [cytosol] + Phosphate [cytosol]
   Genes: k141_65_44

46. Enterochelin transport2 via ABC system periplasm
   ATP [cytosol] + Enterochelin [cytosol] + H2O [cytosol] → ADP [cytosol] + Enterochelin [periplasm] + H+ [cytosol] + Phosphate [cytosol]
   Genes: k141_15_11

47. Fumarate transport via diffusion in (periplasm)
   Fumarate [periplasm] ⇌ Fumarate [cytosol]
   Genes: k141_32_138

48. Glucose-6-phosphate transport via phosphate antiport (periplasm)
   D-Glucose 6-phosphate [periplasm] + 2 Phosphate [cytosol] → D-Glucose 6-phosphate [cytosol] + 2 Phosphate [periplasm]
   Genes: k141_32_74

49. D-galactose transport in via proton symport (periplasm)
   D-Galactose [periplasm] + H+ [periplasm] → D-Galactose [cytosol] + H+ [cytosol]
   Genes: k141_5_125

50. D-Glucosamine 6-phosphate transport via phosphate antiport (periplasm)
   D-Glucosamine 6-phosphate [periplasm] + 2 Phosphate [cytosol] → D-Glucosamine 6-phosphate [cytosol] + 2 Phosphate [periplasm]
   Genes: k141_32_74

51. D-glucuronate transport via proton symport, reversible (periplasm)
   D-Glucuronate [periplasm] + H+ [periplasm] → D-Glucuronate [cytosol] + H+ [cytosol]
   Genes: k141_59_63

52. D-glucose transport in via proton symport (periplasm)
   D-Glucose [periplasm] + H+ [periplasm] → D-Glucose [cytosol] + H+ [cytosol]
   Genes: k141_5_125

53. L-glutamine transport via ABC system (periplasm), EC 3.6.3.21
   ATP [cytosol] + L-Glutamine [periplasm] + H2O [cytosol] → ADP [cytosol] + L-Glutamine [cytosol] + H+ [cytosol] + Phosphate [cytosol]
   Genes: k141_64_161 or k141_65_34

54. L-glutamate transport via ABC system (periplasm), EC 3.6.3.21
   ATP [cytosol] + L-Glutamate [periplasm] + H2O [cytosol] → ADP [cytosol] + L-Glutamate [cytosol] + H+ [cytosol] + Phosphate [cytosol]
   Genes: k141_64_161 or k141_65_34

55. Glycerol-3-phosphate : phosphate antiporter (periplasm)
   Glycerol 3-phosphate [periplasm] + Phosphate [cytosol] → Glycerol 3-phosphate [cytosol] + Phosphate [periplasm]
   Genes: k141_32_74

56. Glycerol transport via channel (periplasm)
   Glycerol [cytosol] ⇌ Glycerol [periplasm]
   Genes: none (spontaneous)

57. Glycine transport in via sodium symport (periplasm)
   Glycine [periplasm] + Sodium [periplasm] → Glycine [cytosol] + Sodium [cytosol]
   Genes: k141_5_153

58. Guanosine transport in via proton symport (periplasm)
   Guanosine [periplasm] + H+ [periplasm] → Guanosine [cytosol] + H+ [cytosol]
   Genes: k141_71_31

59. Glutathione export via ABC system (cytoplasm to periplasm)
   ATP [cytosol] + Reduced glutathione [cytosol] + H2O [cytosol] → ADP [cytosol] + Reduced glutathione [periplasm] + H+ [cytosol] + Phosphate [cytosol]
   Genes: k141_15_11

60. H2O transport via diffusion (periplasm)
   H2O [periplasm] ⇌ H2O [cytosol]
   Genes: none (spontaneous)

61. Hydrogen transport diffusion (periplasm)
   Hydrogen [periplasm] ⇌ Hydrogen [cytosol]
   Genes: none (spontaneous)

62. Mercury  Hg2  transport via diffusion  periplasm to cytoplasm
   Mercury charged 2 [periplasm] → Mercury charged 2 [cytosol]

63. H+/K+ gastric/non-gastric P-ATPase and ABC ATPase (periplasm), EC 3.6.3.10, 3.6.3.12
   ATP [cytosol] + H2O [cytosol] + Potassium [periplasm] → ADP [cytosol] + H+ [periplasm] + Potassium [cytosol] + Phosphate [cytosol]
   Genes: k141_5_117 and k141_5_118 and k141_5_119

64. L-isoleucine transport via ABC system (periplasm)
   ATP [cytosol] + H2O [cytosol] + L-Isoleucine [periplasm] → ADP [cytosol] + H+ [cytosol] + L-Isoleucine [cytosol] + Phosphate [cytosol]
   Genes: k141_13_19 or k141_53_179 or k141_64_161 or (k141_13_19 and k141_32_66) or (k141_13_19 and k141_53_179)

65. Indole transport via proton symport, irreversible (periplasm)
   H+ [periplasm] + Indole [periplasm] → H+ [cytosol] + Indole [cytosol]
   Genes: k141_53_119 or k141_65_47 or (k141_53_119 and k141_54_71) or (k141_54_71 and k141_65_47)

66. Inosine transport in via proton symport (periplasm)
   H+ [periplasm] + Inosine [periplasm] → H+ [cytosol] + Inosine [cytosol]
   Genes: k141_71_31

67. Lactose transport via proton aniport (periplasm)
   H+ [periplasm] + Lactose [cytosol] → H+ [cytosol] + Lactose [periplasm]
   Genes: k141_64_169

68. L-leucine transport via ABC system (periplasm)
   ATP [cytosol] + H2O [cytosol] + L-Leucine [periplasm] → ADP [cytosol] + H+ [cytosol] + L-Leucine [cytosol] + Phosphate [cytosol]
   Genes: k141_13_19 or k141_53_179 or k141_64_161 or (k141_13_19 and k141_32_66) or (k141_13_19 and k141_53_179)

69. L-lysine transport via ABC system (periplasm), EC 3.6.3.21
   ATP [cytosol] + H2O [cytosol] + L-Lysine [periplasm] → ADP [cytosol] + H+ [cytosol] + L-Lysine [cytosol] + Phosphate [cytosol]
   Genes: k141_64_161

70. L-Lyxose transport via proton symport (periplasm)
   H+ [periplasm] + L-Lyxose [periplasm] → H+ [cytosol] + L-Lyxose [cytosol]
   Genes: k141_59_26

71. Mannose-6-phosphate transport via phosphate antiport (periplasm)
   D-Mannose 6-phosphate [periplasm] + 2 Phosphate [cytosol] → D-Mannose 6-phosphate [cytosol] + 2 Phosphate [periplasm]
   Genes: k141_32_74

72. Methanol reversible transport via diffusion (periplasm)
   Methanol [periplasm] ⇌ Methanol [cytosol]
   Genes: none (spontaneous)

73. L-methionine transport via ABC system (periplasm)
   ATP [cytosol] + H2O [cytosol] + L-Methionine [periplasm] → ADP [cytosol] + H+ [cytosol] + L-Methionine [cytosol] + Phosphate [cytosol]
   Genes: k141_46_202 or k141_63_8 or k141_64_161

74. Magnesium transport in via proton symport (periplasm)
   H+ [periplasm] + Magnesium [periplasm] → H+ [cytosol] + Magnesium [cytosol]
   Genes: k141_63_33

75. Manganese (Mn+2) transport in via proton symport (periplasm)
   H+ [periplasm] + Manganese [periplasm] → H+ [cytosol] + Manganese [cytosol]
   Genes: k141_32_173 or k141_53_202

76. Passive diffusion
   M-Xylene [periplasm] ⇌ M-Xylene [cytosol]

77. Ammonia transport out via proton antiport
   H+ [periplasm] + Ammonium [cytosol] → H+ [cytosol] + Ammonium [periplasm]
   Genes: k141_33_14

78. Nickel transport out via antiport (periplasm)
   H+ [periplasm] + Potassium [periplasm] + Nickel [cytosol] → H+ [cytosol] + Potassium [cytosol] + Nickel [periplasm]
   Genes: k141_46_241 or k141_54_71 or (k141_46_241 and k141_69_209) or (k141_54_71 and k141_69_209)

79. Phosphatidate transport via ABC system (n-C12:0, periplasm)
   ATP [cytosol] + H2O [cytosol] + 1,2-didodecanoyl-sn-glycerol 3-phosphate [cytosol] → ADP [cytosol] + H+ [cytosol] + 1,2-didodecanoyl-sn-glycerol 3-phosphate [periplasm] + Phosphate [cytosol]
   Genes: k141_15_11

80. Phosphatidate transport via ABC system (n-C14:0, periplasm)
   ATP [cytosol] + H2O [cytosol] + 1,2-ditetradecanoyl-sn-glycerol 3-phosphate [cytosol] → ADP [cytosol] + H+ [cytosol] + 1,2-ditetradecanoyl-sn-glycerol 3-phosphate [periplasm] + Phosphate [cytosol]
   Genes: k141_15_11

81. Phosphatidate transport via ABC system (n-C14:1, periplasm)
   ATP [cytosol] + H2O [cytosol] + 1,2-ditetradec-7-enoyl-sn-glycerol 3-phosphate [cytosol] → ADP [cytosol] + H+ [cytosol] + 1,2-ditetradec-7-enoyl-sn-glycerol 3-phosphate [periplasm] + Phosphate [cytosol]
   Genes: k141_15_11

82. Phosphatidate transport via ABC system (n-C16:0, periplasm)
   ATP [cytosol] + H2O [cytosol] + 1,2-dihexadecanoyl-sn-glycerol 3-phosphate [cytosol] → ADP [cytosol] + H+ [cytosol] + 1,2-dihexadecanoyl-sn-glycerol 3-phosphate [periplasm] + Phosphate [cytosol]
   Genes: k141_15_11

83. Phosphatidate transport via ABC system (n-C16:1, periplasm)
   ATP [cytosol] + H2O [cytosol] + 1,2-dihexadec-9-enoyl-sn-glycerol 3-phosphate [cytosol] → ADP [cytosol] + H+ [cytosol] + 1,2-dihexadec-9-enoyl-sn-glycerol 3-phosphate [periplasm] + Phosphate [cytosol]
   Genes: k141_15_11

84. Phosphatidate transport via ABC system (n-C18:0, periplasm)
   ATP [cytosol] + H2O [cytosol] + 1,2-dioctadecanoyl-sn-glycerol 3-phosphate [cytosol] → ADP [cytosol] + H+ [cytosol] + 1,2-dioctadecanoyl-sn-glycerol 3-phosphate [periplasm] + Phosphate [cytosol]
   Genes: k141_15_11

85. Phosphatidate transport via ABC system (n-C18:1, periplasm)
   ATP [cytosol] + H2O [cytosol] + 1,2-dioctadec-11-enoyl-sn-glycerol 3-phosphate [cytosol] → ADP [cytosol] + H+ [cytosol] + 1,2-dioctadec-11-enoyl-sn-glycerol 3-phosphate [periplasm] + Phosphate [cytosol]
   Genes: k141_15_11

86. Phosphatidylethanolamine transport via ABC system (n-C12:0, periplasm)
   ATP [cytosol] + H2O [cytosol] + Phosphatidylethanolamine (didodecanoyl, n-C12:0) [cytosol] → ADP [cytosol] + H+ [cytosol] + Phosphatidylethanolamine (didodecanoyl, n-C12:0) [periplasm] + Phosphate [cytosol]
   Genes: k141_15_11

87. Phosphatidylethanolamine transport via ABC system (n-C14:0, periplasm)
   ATP [cytosol] + H2O [cytosol] + Phosphatidylethanolamine (ditetradecanoyl, n-C14:0) [cytosol] → ADP [cytosol] + H+ [cytosol] + Phosphatidylethanolamine (ditetradecanoyl, n-C14:0) [periplasm] + Phosphate [cytosol]
   Genes: k141_15_11

88. Phosphatidylethanolamine transport via ABC system (n-C14:1, periplasm)
   ATP [cytosol] + H2O [cytosol] + Phosphatidylethanolamine (ditetradec-7-enoyl, n-C14:1) [cytosol] → ADP [cytosol] + H+ [cytosol] + Phosphatidylethanolamine (ditetradec-7-enoyl, n-C14:1) [periplasm] + Phosphate [cytosol]
   Genes: k141_15_11

89. Phosphatidylethanolamine transport via ABC system (n-C16:0, periplasm)
   ATP [cytosol] + H2O [cytosol] + Phosphatidylethanolamine (dihexadecanoyl, n-C16:0) [cytosol] → ADP [cytosol] + H+ [cytosol] + Phosphatidylethanolamine (dihexadecanoyl, n-C16:0) [periplasm] + Phosphate [cytosol]
   Genes: k141_15_11

90. Phosphatidylethanolamine transport via ABC system (n-C16:1, periplasm)
   ATP [cytosol] + H2O [cytosol] + Phosphatidylethanolamine (dihexadec-9enoyl, n-C16:1) [cytosol] → ADP [cytosol] + H+ [cytosol] + Phosphatidylethanolamine (dihexadec-9enoyl, n-C16:1) [periplasm] + Phosphate [cytosol]
   Genes: k141_15_11

91. Phosphatidylethanolamine transport via ABC system (n-C18:0, periplasm)
   ATP [cytosol] + H2O [cytosol] + Phosphatidylethanolamine (dioctadecanoyl, n-C18:0) [cytosol] → ADP [cytosol] + H+ [cytosol] + Phosphatidylethanolamine (dioctadecanoyl, n-C18:0) [periplasm] + Phosphate [cytosol]
   Genes: k141_15_11

92. Phosphatidylethanolamine transport via ABC system (n-C18:1, periplasm)
   ATP [cytosol] + H2O [cytosol] + Phosphatidylethanolamine (dioctadec-11-enoyl, n-C18:1) [cytosol] → ADP [cytosol] + H+ [cytosol] + Phosphatidylethanolamine (dioctadec-11-enoyl, n-C18:1) [periplasm] + Phosphate [cytosol]
   Genes: k141_15_11

93. Phosphoenolpyruvate phosphate antiporter periplasm
   Phosphoenolpyruvate [periplasm] + Phosphate [cytosol] → Phosphoenolpyruvate [cytosol] + Phosphate [periplasm]
   Genes: k141_32_74

94. N-Acetyl-D-glucosamine transport via PEP:Pyr PTS  (periplasm)
   N-Acetyl-D-glucosamine [periplasm] + Phosphoenolpyruvate [cytosol] → N-Acetyl-D-glucosamine 6-phosphate [cytosol] + Pyruvate [cytosol]
   Genes: k141_65_61 or (k141_65_61 and k141_65_62)

95. Cellobiose transport via PEPPyr PTS
   Cellobiose [extracellular space] + Phosphoenolpyruvate [cytosol] → 6-Phospho-beta-D-glucosyl-(1,4)-D-glucose [cytosol] + Pyruvate [cytosol]
   Genes: k141_65_62 or (k141_65_61 and k141_65_62)

96. Fructose transport via PEP:Pyr PTS (f6p generating) (periplasm)
   D-Fructose [periplasm] + Phosphoenolpyruvate [cytosol] → D-Fructose 6-phosphate [cytosol] + Pyruvate [cytosol]
   Genes: k141_65_61 or (k141_65_61 and k141_65_62)

97. D-fructose transport via PEP:Pyr PTS (periplasm)
   D-Fructose [periplasm] + Phosphoenolpyruvate [cytosol] → D-Fructose 1-phosphate [cytosol] + Pyruvate [cytosol]
   Genes: k141_65_62 or (k141_65_60 and k141_65_61) or (k141_65_60 and k141_65_61 and k141_65_62)

98. D-glucose transport via PEP:Pyr PTS (periplasm)
   D-Glucose [periplasm] + Phosphoenolpyruvate [cytosol] → D-Glucose 6-phosphate [cytosol] + Pyruvate [cytosol]
   Genes: k141_65_61 or (k141_65_61 and k141_65_62)

99. Mannitol transport via PEP:Pyr PTS (periplasm)
   D-Mannitol [periplasm] + Phosphoenolpyruvate [cytosol] → D-Mannitol 1-phosphate [cytosol] + Pyruvate [cytosol]
   Genes: (k141_65_60 and k141_65_61) or (k141_65_61 and k141_65_62) or (k141_65_60 and k141_65_61 and k141_65_62)

100. Phosphatidylglycerol transport via ABC system (n-C12:0, periplasm)
   ATP [cytosol] + H2O [cytosol] + Phosphatidylglycerol (didodecanoyl, n-C12:0) [cytosol] → ADP [cytosol] + H+ [cytosol] + Phosphatidylglycerol (didodecanoyl, n-C12:0) [periplasm] + Phosphate [cytosol]
   Genes: k141_15_11

101. Phosphatidylglycerol transport via ABC system (n-C14:0, periplasm)
   ATP [cytosol] + H2O [cytosol] + Phosphatidylglycerol (ditetradecanoyl, n-C14:0) [cytosol] → ADP [cytosol] + H+ [cytosol] + Phosphatidylglycerol (ditetradecanoyl, n-C14:0) [periplasm] + Phosphate [cytosol]
   Genes: k141_15_11

102. Phosphatidylglycerol transport via ABC system (n-C14:1, periplasm)
   ATP [cytosol] + H2O [cytosol] + Phosphatidylglycerol (ditetradec-7-enoyl, n-C14:1) [cytosol] → ADP [cytosol] + H+ [cytosol] + Phosphatidylglycerol (ditetradec-7-enoyl, n-C14:1) [periplasm] + Phosphate [cytosol]
   Genes: k141_15_11

103. Phosphatidylglycerol transport via ABC system (n-C16:0, periplasm)
   ATP [cytosol] + H2O [cytosol] + Phosphatidylglycerol (dihexadecanoyl, n-C16:0) [cytosol] → ADP [cytosol] + H+ [cytosol] + Phosphatidylglycerol (dihexadecanoyl, n-C16:0) [periplasm] + Phosphate [cytosol]
   Genes: k141_15_11

104. Phosphatidylglycerol transport via ABC system (n-C16:1, periplasm)
   ATP [cytosol] + H2O [cytosol] + Phosphatidylglycerol (dihexadec-9-enoyl, n-C16:1) [cytosol] → ADP [cytosol] + H+ [cytosol] + Phosphatidylglycerol (dihexadec-9-enoyl, n-C16:1) [periplasm] + Phosphate [cytosol]
   Genes: k141_15_11

105. Phosphatidylglycerol transport via ABC system (n-C18:0, periplasm)
   ATP [cytosol] + H2O [cytosol] + Phosphatidylglycerol (dioctadecanoyl, n-C18:0) [cytosol] → ADP [cytosol] + H+ [cytosol] + Phosphatidylglycerol (dioctadecanoyl, n-C18:0) [periplasm] + Phosphate [cytosol]
   Genes: k141_15_11

106. Phosphatidylglycerol transport via ABC system (n-C18:1, periplasm)
   ATP [cytosol] + H2O [cytosol] + Phosphatidylglycerol (dioctadec-11-enoyl, n-C18:1) [cytosol] → ADP [cytosol] + H+ [cytosol] + Phosphatidylglycerol (dioctadec-11-enoyl, n-C18:1) [periplasm] + Phosphate [cytosol]
   Genes: k141_15_11

107. Phosphatidylglycerophosphate transport via ABC system (n-C12:0, periplasm)
   ATP [cytosol] + H2O [cytosol] + Phosphatidylglycerophosphate (didodecanoyl, n-C12:0) [cytosol] → ADP [cytosol] + H+ [cytosol] + Phosphatidylglycerophosphate (didodecanoyl, n-C12:0) [periplasm] + Phosphate [cytosol]
   Genes: k141_15_11

108. Phosphatidylglycerophosphate transport via ABC system (n-C14:0, periplasm)
   ATP [cytosol] + H2O [cytosol] + Phosphatidylglycerophosphate (ditetradecanoyl, n-C14:0) [cytosol] → ADP [cytosol] + H+ [cytosol] + Phosphatidylglycerophosphate (ditetradecanoyl, n-C14:0) [periplasm] + Phosphate [cytosol]
   Genes: k141_15_11

109. Phosphatidylglycerophosphate transport via ABC system (n-C14:1, periplasm)
   ATP [cytosol] + H2O [cytosol] + Phosphatidylglycerophosphate (ditetradec-7-enoyl, n-C14:1) [cytosol] → ADP [cytosol] + H+ [cytosol] + Phosphatidylglycerophosphate (ditetradec-7-enoyl, n-C14:1) [periplasm] + Phosphate [cytosol]
   Genes: k141_15_11

110. Phosphatidylglycerophosphate transport via ABC system (n-C16:0, periplasm)
   ATP [cytosol] + H2O [cytosol] + Phosphatidylglycerophosphate (dihexadecanoyl, n-C16:0) [cytosol] → ADP [cytosol] + H+ [cytosol] + Phosphatidylglycerophosphate (dihexadecanoyl, n-C16:0) [periplasm] + Phosphate [cytosol]
   Genes: k141_15_11

111. Phosphatidylglycerophosphate transport via ABC system (n-C16:1, periplasm)
   ATP [cytosol] + H2O [cytosol] + Phosphatidylglycerophosphate (dihexadec-9-enoyl, n-C16:1) [cytosol] → ADP [cytosol] + H+ [cytosol] + Phosphatidylglycerophosphate (dihexadec-9-enoyl, n-C16:1) [periplasm] + Phosphate [cytosol]
   Genes: k141_15_11

112. Phosphatidylglycerophosphate transport via ABC system (n-C18:0, periplasm)
   ATP [cytosol] + H2O [cytosol] + Phosphatidylglycerophosphate (dioctadecanoyl, n-C18:0) [cytosol] → ADP [cytosol] + H+ [cytosol] + Phosphatidylglycerophosphate (dioctadecanoyl, n-C18:0) [periplasm] + Phosphate [cytosol]
   Genes: k141_15_11

113. Phosphatidylglycerophosphate transport via ABC system (n-C18:1, periplasm)
   ATP [cytosol] + H2O [cytosol] + Phosphatidylglycerophosphate (dioctadec-11-enoyl, n-C18:1) [cytosol] → ADP [cytosol] + H+ [cytosol] + Phosphatidylglycerophosphate (dioctadec-11-enoyl, n-C18:1) [periplasm] + Phosphate [cytosol]
   Genes: k141_15_11

114. Protoheme transport via ABC system  periplasm to cytosol
   ATP [cytosol] + H2O [cytosol] + Protoheme [periplasm] → ADP [cytosol] + H+ [cytosol] + Protoheme [cytosol] + Phosphate [cytosol]
   Genes: k141_5_275

115. Inorganic diphosphatase (one proton translocation) (periplasm), EC 3.6.1.1
   H2O [cytosol] + Diphosphate [cytosol] → H+ [periplasm] + 2 Phosphate [cytosol]
   Genes: k141_46_46

116. L-Prolinylglycine (Pro-Gly) transport via ABC system (periplasm)
   ATP [cytosol] + H2O [cytosol] + L-Prolinylglycine [periplasm] → ADP [cytosol] + H+ [cytosol] + Phosphate [cytosol] + L-Prolinylglycine [cytosol]
   Genes: k141_6_28

117. Putrescine transport via ABC system (periplasm), EC 3.6.3.31
   ATP [cytosol] + H2O [cytosol] + Putrescine [periplasm] → ADP [cytosol] + H+ [cytosol] + Phosphate [cytosol] + Putrescine [cytosol]
   Genes: k141_32_70 or k141_65_34

118. P methyltoluene passive diffusion
   P-methyltoluene [periplasm] → P-methyltoluene [cytosol]

119. L-rhamnose transport via proton symport (periplasm)
   H+ [periplasm] + L-Rhamnose [periplasm] → H+ [cytosol] + L-Rhamnose [cytosol]
   Genes: k141_59_26

120. Salmochelin S4 transport via ABC system periplasm
   ATP [cytosol] + H2O [cytosol] + Salmochelin-S4 [cytosol] → ADP [cytosol] + H+ [cytosol] + Phosphate [cytosol] + Salmochelin-S4 [periplasm]
   Genes: k141_15_11

121. Sulfite transport via ABC system (periplasm)
   ATP [cytosol] + H2O [cytosol] + Sulfite [periplasm] → ADP [cytosol] + H+ [cytosol] + Phosphate [cytosol] + Sulfite [cytosol]
   Genes: k141_46_202 or k141_6_28

122. Spermidine transport via ABC system (periplasm), EC 3.6.3.31
   ATP [cytosol] + H2O [cytosol] + Spermidine [periplasm] → ADP [cytosol] + H+ [cytosol] + Phosphate [cytosol] + Spermidine [cytosol]
   Genes: k141_65_34

123. Succinate transport via diffusion in (periplasm)
   Succinate [periplasm] ⇌ Succinate [cytosol]
   Genes: k141_32_138

124. Thymidine transport in via proton symport (periplasm)
   H+ [periplasm] + Thymidine [periplasm] → H+ [cytosol] + Thymidine [cytosol]
   Genes: k141_71_31

125. L-threonine transport via ABC system (periplasm)
   ATP [cytosol] + H2O [cytosol] + L-Threonine [periplasm] → ADP [cytosol] + H+ [cytosol] + Phosphate [cytosol] + L-Threonine [cytosol]
   Genes: k141_13_19 or k141_53_179 or (k141_13_19 and k141_53_179)

126. Trinitrotoluene transport via diffusion  periplasm to cytosol  irreversible
   2 4 6 Trinitrotoluene [periplasm] → 2 4 6 Trinitrotoluene [cytosol]

127. Toluene transport via diffusion
   Toluene [periplasm] → Toluene [cytosol]

128. Tetracycline transport
   H+ [periplasm] + Tetracycline [periplasm] → H+ [cytosol] + Tetracycline [cytosol]

129. Urea transport via facilitate diffusion (periplasm)
   Urea [periplasm] ⇌ Urea [cytosol]

130. Uridine transport in via proton symport (periplasm)
   H+ [periplasm] + Uridine [periplasm] → H+ [cytosol] + Uridine [cytosol]
   Genes: k141_71_31

131. L-valine transport via ABC system (periplasm)
   ATP [cytosol] + H2O [cytosol] + L-Valine [periplasm] → ADP [cytosol] + H+ [cytosol] + Phosphate [cytosol] + L-Valine [cytosol]
   Genes: k141_13_19 or k141_53_179 or k141_64_161 or (k141_13_19 and k141_32_66) or (k141_13_19 and k141_53_179)

132. Xanthosine transport via proton symport (periplasm)
   H+ [periplasm] + Xanthosine [periplasm] → H+ [cytosol] + Xanthosine [cytosol]
   Genes: k141_71_31

133. D-xylose transport in via proton symport (periplasm)
   H+ [periplasm] + D-Xylose [periplasm] → H+ [cytosol] + D-Xylose [cytosol]
   Genes: k141_5_125

134. Zinc transport out via antiport (periplasm)
   H+ [periplasm] + Potassium [periplasm] + Zinc [cytosol] → H+ [cytosol] + Potassium [cytosol] + Zinc [periplasm]
   Genes: k141_46_241 or k141_54_71 or (k141_46_241 and k141_69_209) or (k141_54_71 and k141_69_209)

135. L-arabinose transport via ABC system (periplasm), EC 3.6.3.17
   L-Arabinose [periplasm] + ATP [cytosol] + H2O [cytosol] → ADP [cytosol] + L-Arabinose [cytosol] + H+ [cytosol] + Phosphate [cytosol]
   Genes: k141_32_66

136. L-arabinose transport via proton antiport (periplasm)
   L-Arabinose [cytosol] + H+ [periplasm] → L-Arabinose [periplasm] + H+ [cytosol]
   Genes: k141_64_169

137. L-arabinose transport via proton symport (periplasm)
   L-Arabinose [periplasm] + H+ [periplasm] → L-Arabinose [cytosol] + H+ [cytosol]
   Genes: k141_33_19 or k141_5_125

138. Chromate transport via ABC system (periplasm)
   ATP [cytosol] + Chromate [periplasm] + H2O [cytosol] → ADP [cytosol] + Chromate [cytosol] + H+ [cytosol] + Phosphate [cytosol]
   Genes: k141_46_202 or k141_6_28

139. Chromate transport out via proton antiport (cytoplasm to periplasm)
   Chromate [cytosol] + H+ [periplasm] → Chromate [periplasm] + H+ [cytosol]
   Genes: k141_48_12 and k141_48_13

140. L-cysteine export via ABC system (cytoplasm to periplasm), EC 3.6.3.21
   ATP [cytosol] + L-Cysteine [cytosol] + H2O [cytosol] → ADP [cytosol] + L-Cysteine [periplasm] + H+ [cytosol] + Phosphate [cytosol]
   Genes: k141_15_11

141. L-cysteine uptake via ABC system (periplasm), EC 3.6.3.21
   ATP [cytosol] + L-Cysteine [periplasm] + H2O [cytosol] → ADP [cytosol] + L-Cysteine [cytosol] + H+ [cytosol] + Phosphate [cytosol]
   Genes: k141_63_8

142. L-cysteine export via facilitated transport
   L-Cysteine [cytosol] → L-Cysteine [periplasm]
   Genes: k141_46_208

143. D-arabinose transport via ABC system (periplasm)
   D Arabinose [periplasm] + ATP [cytosol] + H2O [cytosol] → ADP [cytosol] + D Arabinose [cytosol] + H+ [cytosol] + Phosphate [cytosol]
   Genes: k141_32_66

144. D-arabinose transport via proton antiport (periplasm)
   D Arabinose [cytosol] + H+ [periplasm] → D Arabinose [periplasm] + H+ [cytosol]
   Genes: k141_64_169

145. D-arabinose transport via proton symport (periplasm)
   D Arabinose [periplasm] + H+ [periplasm] → D Arabinose [cytosol] + H+ [cytosol]
   Genes: k141_33_19 or k141_5_125

146. Iron (II) transport via ABC system (GTP) (periplasm)
   Fe2+ [periplasm] + GTP [cytosol] + H2O [cytosol] → Fe2+ [cytosol] + GDP [cytosol] + H+ [cytosol] + Phosphate [cytosol]
   Genes: k141_65_44

147. Iron(II) transport out via antiport (periplasm)
   Fe2+ [cytosol] + H+ [periplasm] + Potassium [periplasm] → Fe2+ [periplasm] + H+ [cytosol] + Potassium [cytosol]
   Genes: k141_46_241 or k141_54_71 or (k141_46_241 and k141_69_209) or (k141_54_71 and k141_69_209)

148. Formate transport via proton symport (uptake only, periplasm)
   Formate [periplasm] + H+ [periplasm] → Formate [cytosol] + H+ [cytosol]
   Genes: k141_46_169

149. Formate transport via diffusion (cytoplasm to periplasm)
   Formate [cytosol] → Formate [periplasm]
   Genes: k141_46_169

150. Glycine betaine transport via ABC system (periplasm)
   ATP [cytosol] + Glycine betaine [periplasm] + H2O [cytosol] → ADP [cytosol] + Glycine betaine [cytosol] + H+ [cytosol] + Phosphate [cytosol]
   Genes: k141_13_19 or k141_63_76 or k141_65_34

151. Glycine betaine transport via proton antiport (periplasm)
   Glycine betaine [cytosol] + H+ [periplasm] → Glycine betaine [periplasm] + H+ [cytosol]

152. Melibiose transport in via symport (periplasm)
   H+ [periplasm] + Melibiose [periplasm] → H+ [cytosol] + Melibiose [cytosol]

153. Melibiose transport in via antiport (periplasm)
   H+ [periplasm] + Melibiose [cytosol] → H+ [cytosol] + Melibiose [periplasm]
   Genes: k141_64_169